One subsystem of EMBL GEMs Neisseria sicca FDAARGOS 260, a genome-scale metabolic model of Neisseria sicca FDAARGOS 260: 156 reactions and 18 genes.
The model file names no subsystems; reactions are grouped by the subsystem or pathway that their identifiers have in BiGG, VMH, KEGG or MetaCyc, so a group may be only a fragment of its pathway.

- 2-Acyl-sn-glycero-3-phosphoethanolamine (n-C14:0) + ATP + Tetradecanoate (n-C14:0) → AMP + Phosphatidylethanolamine (ditetradecanoyl, n-C14:0) + Diphosphate in the cytosol. 2-acyl-glycerophospho-ethanolamine acyltransferase (n-C14:0), encoded by WP_049226036.1.
- 2-Acyl-sn-glycero-3-phosphoethanolamine (n-C14:1) + ATP + Tetradecenoate (n-C14:1) → AMP + Phosphatidylethanolamine (ditetradec-7-enoyl, n-C14:1) + Diphosphate in the cytosol. 2-acyl-glycerophospho-ethanolamine acyltransferase (n-C14:1), encoded by WP_049226036.1.
- 2-Acyl-sn-glycero-3-phosphoethanolamine (n-C16:0) + ATP + Hexadecanoate (n-C16:0) → AMP + Phosphatidylethanolamine (dihexadecanoyl, n-C16:0) + Diphosphate in the cytosol. 2-acyl-glycerophospho-ethanolamine acyltransferase (n-C16:0) (EC 2.3.1.40), encoded by WP_049226036.1.
- 2-Acyl-sn-glycero-3-phosphoethanolamine (n-C16:1) + ATP + Hexadecenoate (n-C16:1) → AMP + Phosphatidylethanolamine (dihexadec-9enoyl, n-C16:1) + Diphosphate in the cytosol. 2-acyl-glycerophospho-ethanolamine acyltransferase (n-C16:1), encoded by WP_049226036.1.
- 2-Acyl-sn-glycero-3-phosphoethanolamine (n-C18:0) + ATP + Octadecanoate (n-C18:0) → AMP + Phosphatidylethanolamine (dioctadecanoyl, n-C18:0) + Diphosphate in the cytosol. 2-acyl-glycerophospho-ethanolamine acyltransferase (n-C18:0) (EC 2.3.1.40), encoded by WP_049226036.1.
- 2-Acyl-sn-glycero-3-phosphoethanolamine (n-C18:1) + ATP + Octadecenoate (n-C18:1) → AMP + Phosphatidylethanolamine (dioctadec-11-enoyl, n-C18:1) + Diphosphate in the cytosol. 2-acyl-glycerophospho-ethanolamine acyltransferase (n-C18:1), encoded by WP_049226036.1.
- 2-Acyl-sn-glycero-3-phosphoglycerol (n-C14:0) + ATP + Tetradecanoate (n-C14:0) → AMP + Phosphatidylglycerol (ditetradecanoyl, n-C14:0) + Diphosphate in the cytosol. 2-acyl-glycerophospho-glycerol acyltransferase (n-C14:0), encoded by WP_049226036.1.
- 2-Acyl-sn-glycero-3-phosphoglycerol (n-C14:1) + ATP + Tetradecenoate (n-C14:1) → AMP + Phosphatidylglycerol (ditetradec-7-enoyl, n-C14:1) + Diphosphate in the cytosol. 2-acyl-glycerophospho-glycerol acyltransferase (n-C14:1), encoded by WP_049226036.1.
- 2-Acyl-sn-glycero-3-phosphoglycerol (n-C16:0) + ATP + Hexadecanoate (n-C16:0) → AMP + Phosphatidylglycerol (dihexadecanoyl, n-C16:0) + Diphosphate in the cytosol. 2-acyl-glycerophospho-glycerol acyltransferase (n-C16:0), encoded by WP_049226036.1.
- 2-Acyl-sn-glycero-3-phosphoglycerol (n-C16:1) + ATP + Hexadecenoate (n-C16:1) → AMP + Phosphatidylglycerol (dihexadec-9-enoyl, n-C16:1) + Diphosphate in the cytosol. 2-acyl-glycerophospho-glycerol acyltransferase (n-C16:1), encoded by WP_049226036.1.
- 2-Acyl-sn-glycero-3-phosphoglycerol (n-C18:0) + ATP + Octadecanoate (n-C18:0) → AMP + Phosphatidylglycerol (dioctadecanoyl, n-C18:0) + Diphosphate in the cytosol. 2-acyl-glycerophospho-glycerol acyltransferase (n-C18:0), encoded by WP_049226036.1.
- 2-Acyl-sn-glycero-3-phosphoglycerol (n-C18:1) + ATP + Octadecenoate (n-C18:1) → AMP + Phosphatidylglycerol (dioctadec-11-enoyl, n-C18:1) + Diphosphate in the cytosol. 2-acyl-glycerophospho-glycerol acyltransferase (n-C18:1), encoded by WP_049226036.1.
- Dodecanoyl-ACP (n-C12:0ACP) + H+ + Phosphate → Acyl carrier protein + Dodecanoly-phosphate (n-C12:0) in the cytosol. Acyl-(acyl carrier protein):phosphate acyltransferase (C12:0), encoded by WP_080613726.1 or (WP_039406310.1 and WP_080613726.1).
- Dodecanoly-phosphate (n-C12:0) + Glycerol 3-phosphate → 1-dodecanoyl-sn-glycerol 3-phosphate + H+ + Phosphate in the cytosol. Acyl-phosphate:glycerol-3-phosphate acyltransferase (C12:0), encoded by WP_080613845.1.
- 1-dodecanoyl-sn-glycerol 3-phosphate + Dodecanoyl-ACP (n-C12:0ACP) → Acyl carrier protein + 1,2-didodecanoyl-sn-glycerol 3-phosphate in the cytosol. 1-tetradecanoyl-sn-glycerol 3-phosphate O-acyltransferase (n-C12:0) (EC 2.3.1.51), encoded by WP_060974648.1 or WP_080613775.1 or WP_080614439.1.
- CTP + H+ + 1,2-didodecanoyl-sn-glycerol 3-phosphate → CDP-1,2-didodecanoylglycerol + Diphosphate in the cytosol. CDP-diacylglycerol synthetase (n-C12:0) (EC 2.7.7.41), encoded by WP_009312626.1.
- CDP-1,2-didodecanoylglycerol + Glycerol 3-phosphate → CMP + H+ + Phosphatidylglycerophosphate (didodecanoyl, n-C12:0) in the cytosol. Phosphatidylglycerol synthase (n-C12:0) (EC 2.7.8.5), encoded by WP_003744331.1.
- H2O + Phosphatidylglycerophosphate (didodecanoyl, n-C12:0) → Phosphatidylglycerol (didodecanoyl, n-C12:0) + Phosphate in the cytosol. Phosphatidylglycerol phosphate phosphatase (n-C14:0) (EC 3.1.3.27), encoded by WP_045075013.1.
- CDP-1,2-didodecanoylglycerol + L-Serine → CMP + H+ + Phosphatidylserine (didodecanoyl, n-C12:0) in the cytosol. Phosphatidylserine syntase (n-C12:0) (EC 2.7.8.8), encoded by WP_070441420.1.
- H+ + Phosphatidylserine (didodecanoyl, n-C12:0) → CO2 + Phosphatidylethanolamine (didodecanoyl, n-C12:0) in the cytosol. Phosphatidylserine decarboxylase (n-C12:0) (EC 4.1.1.65), encoded by WP_080614047.1.
- Dodecanoly-phosphate (n-C12:0) + H2O → Dodecanoate (n-C12:0) + 2 H+ + Phosphate in the cytosol. Acylphosphatase (C12:0), no gene assigned.
- 2-Acyl-sn-glycero-3-phosphoethanolamine (n-C12:0) + ATP + Dodecanoate (n-C12:0) → AMP + Phosphatidylethanolamine (didodecanoyl, n-C12:0) + Diphosphate in the cytosol. 2-acyl-glycerophospho-ethanolamine acyltransferase (n-C12:0), encoded by WP_049226036.1.
- 2-Acyl-sn-glycero-3-phosphoglycerol (n-C12:0) + ATP + Dodecanoate (n-C12:0) → AMP + Phosphatidylglycerol (didodecanoyl, n-C12:0) + Diphosphate in the cytosol. 2-acyl-glycerophospho-glycerol acyltransferase (n-C12:0), encoded by WP_049226036.1.
- H+ + Myristoyl-ACP (n-C14:0ACP) + Phosphate → Acyl carrier protein + Tetradecanoyl-phosphate (n-C14:0) in the cytosol. Acyl-(acyl carrier protein):phosphate acyltransferase (C14:0), encoded by WP_080613726.1 or (WP_039406310.1 and WP_080613726.1).
- Glycerol 3-phosphate + Tetradecanoyl-phosphate (n-C14:0) → 1-tetradecanoyl-sn-glycerol 3-phosphate + H+ + Phosphate in the cytosol. Acyl-phosphate:glycerol-3-phosphate acyltransferase (C14:0), encoded by WP_080613845.1.
- 1-tetradecanoyl-sn-glycerol 3-phosphate + Myristoyl-ACP (n-C14:0ACP) → Acyl carrier protein + 1,2-ditetradecanoyl-sn-glycerol 3-phosphate in the cytosol. 1-tetradecanoyl-sn-glycerol 3-phosphate O-acyltransferase (n-C14:0) (EC 2.3.1.51), encoded by WP_060974648.1 or WP_080613775.1 or WP_080614439.1.
- CTP + H+ + 1,2-ditetradecanoyl-sn-glycerol 3-phosphate → CDP-1,2-ditetradecanoylglycerol + Diphosphate in the cytosol. CDP-diacylglycerol synthetase (n-C14:0) (EC 2.7.7.41), encoded by WP_009312626.1.
- CDP-1,2-ditetradecanoylglycerol + Glycerol 3-phosphate → CMP + H+ + Phosphatidylglycerophosphate (ditetradecanoyl, n-C14:0) in the cytosol. Phosphatidylglycerol synthase (n-C14:0), encoded by WP_003744331.1.
- H2O + Phosphatidylglycerophosphate (ditetradecanoyl, n-C14:0) → Phosphatidylglycerol (ditetradecanoyl, n-C14:0) + Phosphate in the cytosol. Phosphatidylglycerol phosphate phosphatase (n-C14:0), encoded by WP_045075013.1.
- CDP-1,2-ditetradecanoylglycerol + L-Serine → CMP + H+ + Phosphatidylserine (ditetradecanoyl, n-C14:0) in the cytosol. Phosphatidylserine syntase (n-C14:0), encoded by WP_070441420.1.
- H+ + Phosphatidylserine (ditetradecanoyl, n-C14:0) → CO2 + Phosphatidylethanolamine (ditetradecanoyl, n-C14:0) in the cytosol. Phosphatidylserine decarboxylase (n-C14:0), encoded by WP_080614047.1.
- H2O + 1,2-ditetradecanoyl-sn-glycerol 3-phosphate → 1,2-Diacyl-sn-glycerol (ditetradecanoyl, n-C14:0) + Phosphate in the cytosol. Phosphatidate phosphatase (n-C14:0), no gene assigned.
- 1,2-Diacyl-sn-glycerol (ditetradecanoyl, n-C14:0) + ATP → ADP + H+ + 1,2-ditetradecanoyl-sn-glycerol 3-phosphate in the cytosol. Diacylglycerol kinase (n-C14:0), encoded by WP_003744917.1.
- H+ + Phosphate + Cis-tetradec-7-enoyl-[acyl-carrier protein] (n-C14:1) → Acyl carrier protein + Tetradecanoyl-phosphate (n-C14:1) in the cytosol. Acyl-(acyl carrier protein):phosphate acyltransferase (C14:1), encoded by WP_080613726.1 or (WP_039406310.1 and WP_080613726.1).
- Glycerol 3-phosphate + Tetradecanoyl-phosphate (n-C14:1) → 1-tetradec-7-enoyl-sn-glycerol 3-phosphate + H+ + Phosphate in the cytosol. Acyl-phosphate:glycerol-3-phosphate acyltransferase (C14:1), encoded by WP_080613845.1.
- 1-tetradec-7-enoyl-sn-glycerol 3-phosphate + Cis-tetradec-7-enoyl-[acyl-carrier protein] (n-C14:1) → Acyl carrier protein + 1,2-ditetradec-7-enoyl-sn-glycerol 3-phosphate in the cytosol. 1-tetradec-7-enoyl-sn-glycerol 3-phosphate O-acyltransferase (n-C14:1) (EC 2.3.1.51), encoded by WP_080613775.1 or WP_080614439.1.
- CTP + H+ + 1,2-ditetradec-7-enoyl-sn-glycerol 3-phosphate → CDP-1,2-ditetradec-7-enoylglycerol + Diphosphate in the cytosol. CDP-diacylglycerol synthetase (n-C14:1) (EC 2.7.7.41), encoded by WP_009312626.1.
- CDP-1,2-ditetradec-7-enoylglycerol + Glycerol 3-phosphate → CMP + H+ + Phosphatidylglycerophosphate (ditetradec-7-enoyl, n-C14:1) in the cytosol. Phosphatidylglycerol synthase (n-C14:1), encoded by WP_003744331.1.
- H2O + Phosphatidylglycerophosphate (ditetradec-7-enoyl, n-C14:1) → Phosphatidylglycerol (ditetradec-7-enoyl, n-C14:1) + Phosphate in the cytosol. Phosphatidylglycerol phosphate phosphatase (n-C14:1), encoded by WP_045075013.1.
- CDP-1,2-ditetradec-7-enoylglycerol + L-Serine → CMP + H+ + Phosphatidylserine (ditetradec-7-enoyl, n-C14:1) in the cytosol. Phosphatidylserine syntase (n-C14:1), encoded by WP_070441420.1.
- H+ + Phosphatidylserine (ditetradec-7-enoyl, n-C14:1) → CO2 + Phosphatidylethanolamine (ditetradec-7-enoyl, n-C14:1) in the cytosol. Phosphatidylserine decarboxylase (n-C14:1), encoded by WP_080614047.1.
- H2O + 1,2-ditetradec-7-enoyl-sn-glycerol 3-phosphate → 1,2-Diacyl-sn-glycerol (ditetradec-7-enoyl, n-C14:1) + Phosphate in the cytosol. Phosphatidate phosphatase (n-C14:1), no gene assigned.
- 1,2-Diacyl-sn-glycerol (ditetradec-7-enoyl, n-C14:1) + ATP → ADP + H+ + 1,2-ditetradec-7-enoyl-sn-glycerol 3-phosphate in the cytosol. Diacylglycerol kinase (n-C14:1), encoded by WP_003744917.1.
- H+ + Palmitoyl-ACP (n-C16:0ACP) + Phosphate → Acyl carrier protein + Hexadecanoyl-phosphate (n-C16:0) in the cytosol. Acyl-(acyl carrier protein):phosphate acyltransferase (C16:0), encoded by WP_080613726.1 or (WP_039406310.1 and WP_080613726.1).
- Glycerol 3-phosphate + Hexadecanoyl-phosphate (n-C16:0) → 1-hexadecanoyl-sn-glycerol 3-phosphate + H+ + Phosphate in the cytosol. Acyl-phosphate:glycerol-3-phosphate acyltransferase (C16:0), encoded by WP_080613845.1.
- 1-hexadecanoyl-sn-glycerol 3-phosphate + Palmitoyl-ACP (n-C16:0ACP) → Acyl carrier protein + 1,2-dihexadecanoyl-sn-glycerol 3-phosphate in the cytosol. 1-hexadecanoyl-sn-glycerol 3-phosphate O-acyltransferase (n-C16:0) (EC 2.3.1.51), encoded by WP_060974648.1 or WP_080613338.1 or WP_080613775.1 or WP_080614439.1.
- CTP + H+ + 1,2-dihexadecanoyl-sn-glycerol 3-phosphate → CDP-1,2-dihexadecanoylglycerol + Diphosphate in the cytosol. CDP-diacylglycerol synthetase (n-C16:0) (EC 2.7.7.41), encoded by WP_009312626.1.
- CDP-1,2-dihexadecanoylglycerol + Myo-Inositol → CMP + H+ + Phosphatidyl 1D myo inositol in the cytosol. CDPPT160, no gene assigned.
- CDP-1,2-dihexadecanoylglycerol + Glycerol 3-phosphate → CMP + H+ + Phosphatidylglycerophosphate (dihexadecanoyl, n-C16:0) in the cytosol. Phosphatidylglycerol synthase (n-C16:0) (EC 2.7.8.5), encoded by WP_003744331.1.
- H2O + Phosphatidylglycerophosphate (dihexadecanoyl, n-C16:0) → Phosphatidylglycerol (dihexadecanoyl, n-C16:0) + Phosphate in the cytosol. Phosphatidylglycerol phosphate phosphatase (n-C16:0) (EC 3.1.3.27), encoded by WP_045075013.1.
- CDP-1,2-dihexadecanoylglycerol + L-Serine → CMP + H+ + Phosphatidylserine (dihexadecanoyl, n-C16:0) in the cytosol. Phosphatidylserine syntase (n-C16:0) (EC 2.7.8.8), encoded by WP_070441420.1.
- H+ + Phosphatidylserine (dihexadecanoyl, n-C16:0) → CO2 + Phosphatidylethanolamine (dihexadecanoyl, n-C16:0) in the cytosol. Phosphatidylserine decarboxylase (n-C16:0) (EC 4.1.1.65), encoded by WP_080614047.1.
- H+ + Cis-hexadec-9-enoyl-[acyl-carrier protein] (n-C16:1) + Phosphate → Acyl carrier protein + Hexadecanoyl-phosphate (n-C16:1) in the cytosol. Acyl-(acyl carrier protein):phosphate acyltransferase (C16:1), encoded by WP_080613726.1 or (WP_039406310.1 and WP_080613726.1).
- Glycerol 3-phosphate + Hexadecanoyl-phosphate (n-C16:1) → 1-hexadec-9-enoyl-sn-glycerol 3-phosphate + H+ + Phosphate in the cytosol. Acyl-phosphate:glycerol-3-phosphate acyltransferase (C16:1), encoded by WP_080613845.1.
- 1-hexadec-9-enoyl-sn-glycerol 3-phosphate + Cis-hexadec-9-enoyl-[acyl-carrier protein] (n-C16:1) → Acyl carrier protein + 1,2-dihexadec-9-enoyl-sn-glycerol 3-phosphate in the cytosol. 1-hexadec-7-enoyl-sn-glycerol 3-phosphate O-acyltransferase (n-C16:1) (EC 2.3.1.51), encoded by WP_060974648.1 or WP_080613775.1 or WP_080614439.1.
- CTP + H+ + 1,2-dihexadec-9-enoyl-sn-glycerol 3-phosphate → CDP-1,2-dihexadec-9-enoylglycerol + Diphosphate in the cytosol. CDP-diacylglycerol synthetase (n-C16:1) (EC 2.7.7.41), encoded by WP_009312626.1.
- CDP-1,2-dihexadec-9-enoylglycerol + Glycerol 3-phosphate → CMP + H+ + Phosphatidylglycerophosphate (dihexadec-9-enoyl, n-C16:1) in the cytosol. Phosphatidylglycerol synthase (n-C16:1) (EC 2.7.8.5), encoded by WP_003744331.1.
- H2O + Phosphatidylglycerophosphate (dihexadec-9-enoyl, n-C16:1) → Phosphatidylglycerol (dihexadec-9-enoyl, n-C16:1) + Phosphate in the cytosol. Phosphatidylglycerol phosphate phosphatase (n-C16:1) (EC 3.1.3.27), encoded by WP_045075013.1.
- CDP-1,2-dihexadec-9-enoylglycerol + L-Serine → CMP + H+ + Phosphatidylserine (dihexadec-9-enoyl, n-C16:1) in the cytosol. Phosphatidylserine syntase (n-C16:1) (EC 2.7.8.8), encoded by WP_070441420.1.
- H+ + Phosphatidylserine (dihexadec-9-enoyl, n-C16:1) → CO2 + Phosphatidylethanolamine (dihexadec-9enoyl, n-C16:1) in the cytosol. Phosphatidylserine decarboxylase (n-C16:1) (EC 4.1.1.65), encoded by WP_080614047.1.
- H2O + 1,2-dihexadec-9-enoyl-sn-glycerol 3-phosphate → 1,2-Diacyl-sn-glycerol (dihexadec-9-enoyl, n-C16:1) + Phosphate in the cytosol. Phosphatidate phosphatase (n-C16:1), no gene assigned.
- 1,2-Diacyl-sn-glycerol (dihexadec-9-enoyl, n-C16:1) + ATP → ADP + H+ + 1,2-dihexadec-9-enoyl-sn-glycerol 3-phosphate in the cytosol. Diacylglycerol kinase (n-C16:1), encoded by WP_003744917.1.
- H+ + Octadecanoyl-ACP (n-C18:0ACP) + Phosphate → Acyl carrier protein + Octadecanoyl-phosphate (n-C18:0) in the cytosol. Acyl-(acyl carrier protein):phosphate acyltransferase (C18:0), encoded by WP_080613726.1 or (WP_039406310.1 and WP_080613726.1).
- Glycerol 3-phosphate + Octadecanoyl-phosphate (n-C18:0) → 1-octadecanoyl-sn-glycerol 3-phosphate + H+ + Phosphate in the cytosol. Acyl-phosphate:glycerol-3-phosphate acyltransferase (C18:0), encoded by WP_080613845.1.
- 1-octadecanoyl-sn-glycerol 3-phosphate + Octadecanoyl-ACP (n-C18:0ACP) → Acyl carrier protein + 1,2-dioctadecanoyl-sn-glycerol 3-phosphate in the cytosol. 1-octadecanoyl-sn-glycerol 3-phosphate O-acyltransferase (n-C18:0) (EC 2.3.1.51), encoded by WP_060974648.1 or WP_080613775.1 or WP_080614439.1.
- CTP + H+ + 1,2-dioctadecanoyl-sn-glycerol 3-phosphate → CDP-1,2-dioctadecanoylglycerol + Diphosphate in the cytosol. CDP-diacylglycerol synthetase (n-C18:0) (EC 2.7.7.41), encoded by WP_009312626.1.
- CDP-1,2-dioctadecanoylglycerol + Glycerol 3-phosphate → CMP + H+ + Phosphatidylglycerophosphate (dioctadecanoyl, n-C18:0) in the cytosol. Phosphatidylglycerol synthase (n-C18:0) (EC 2.7.8.5), encoded by WP_003744331.1.
- H2O + Phosphatidylglycerophosphate (dioctadecanoyl, n-C18:0) → Phosphatidylglycerol (dioctadecanoyl, n-C18:0) + Phosphate in the cytosol. Phosphatidylglycerol phosphate phosphatase (n-C18:0) (EC 3.1.3.27), encoded by WP_045075013.1.
- CDP-1,2-dioctadecanoylglycerol + L-Serine → CMP + H+ + Phosphatidylserine (dioctadecanoyl, n-C18:0) in the cytosol. Phosphatidylserine syntase (n-C18:0) (EC 2.7.8.8), encoded by WP_070441420.1.
- H+ + Phosphatidylserine (dioctadecanoyl, n-C18:0) → CO2 + Phosphatidylethanolamine (dioctadecanoyl, n-C18:0) in the cytosol. Phosphatidylserine decarboxylase (n-C18:0) (EC 4.1.1.65), encoded by WP_080614047.1.
- H2O + 1,2-dioctadecanoyl-sn-glycerol 3-phosphate → 1,2-Diacyl-sn-glycerol (dioctadecanoyl, n-C18:0) + Phosphate in the cytosol. Phosphatidate phosphatase (n-C18:0), no gene assigned.
- 1,2-Diacyl-sn-glycerol (dioctadecanoyl, n-C18:0) + ATP → ADP + H+ + 1,2-dioctadecanoyl-sn-glycerol 3-phosphate in the cytosol. Diacylglycerol kinase (n-C18:0), encoded by WP_003744917.1.
- H+ + Cis-octadec-11-enoyl-[acyl-carrier protein] (n-C18:1) + Phosphate → Acyl carrier protein + Octadecanoyl-phosphate (n-C18:1) in the cytosol. Acyl-(acyl carrier protein):phosphate acyltransferase (C18:1), encoded by WP_080613726.1 or (WP_039406310.1 and WP_080613726.1).
- Glycerol 3-phosphate + Octadecanoyl-phosphate (n-C18:1) → 1-octadec-11-enoyl-sn-glycerol 3-phosphate + H+ + Phosphate in the cytosol. Acyl-phosphate:glycerol-3-phosphate acyltransferase (C18:1), encoded by WP_080613845.1.
- 1-octadec-11-enoyl-sn-glycerol 3-phosphate + Cis-octadec-11-enoyl-[acyl-carrier protein] (n-C18:1) → Acyl carrier protein + 1,2-dioctadec-11-enoyl-sn-glycerol 3-phosphate in the cytosol. 1-octadec-7-enoyl-sn-glycerol 3-phosphate O-acyltransferase (n-C18:1) (EC 2.3.1.51), encoded by WP_060974648.1 or WP_080613775.1 or WP_080614439.1.
- CTP + H+ + 1,2-dioctadec-11-enoyl-sn-glycerol 3-phosphate → CDP-1,2-dioctadec-11-enoylglycerol + Diphosphate in the cytosol. CDP-diacylglycerol synthetase (n-C18:1) (EC 2.7.7.41), encoded by WP_009312626.1.
- CDP-1,2-dioctadec-11-enoylglycerol + Glycerol 3-phosphate → CMP + H+ + Phosphatidylglycerophosphate (dioctadec-11-enoyl, n-C18:1) in the cytosol. Phosphatidylglycerol synthase (n-C18:1) (EC 2.7.8.5), encoded by WP_003744331.1.
- H2O + Phosphatidylglycerophosphate (dioctadec-11-enoyl, n-C18:1) → Phosphatidylglycerol (dioctadec-11-enoyl, n-C18:1) + Phosphate in the cytosol. Phosphatidylglycerol phosphate phosphatase (n-C18:1) (EC 3.1.3.27), encoded by WP_045075013.1.
- CDP-1,2-dioctadec-11-enoylglycerol + L-Serine → CMP + H+ + Phosphatidylserine (dioctadec-11-enoyl, n-C18:1) in the cytosol. Phosphatidylserine syntase (n-C18:1) (EC 2.7.8.8), encoded by WP_070441420.1.
- H+ + Phosphatidylserine (dioctadec-11-enoyl, n-C18:1) → CO2 + Phosphatidylethanolamine (dioctadec-11-enoyl, n-C18:1) in the cytosol. Phosphatidylserine decarboxylase (n-C18:1) (EC 4.1.1.65), encoded by WP_080614047.1.
- H2O + 1,2-dioctadec-11-enoyl-sn-glycerol 3-phosphate → 1,2-Diacyl-sn-glycerol (dioctadec-11-enoyl, n-C18:1) + Phosphate in the cytosol. Phosphatidate phosphatase (n-C18:1), no gene assigned.
- 1,2-Diacyl-sn-glycerol (dioctadec-11-enoyl, n-C18:1) + ATP → ADP + H+ + 1,2-dioctadec-11-enoyl-sn-glycerol 3-phosphate in the cytosol. Diacylglycerol kinase (n-C18:1), encoded by WP_003744917.1.
- 1,2-Diacyl-sn-glycerol (didodecanoyl, n-C12:0) + ATP → ADP + H+ + 1,2-didodecanoyl-sn-glycerol 3-phosphate in the cytosol. Diacylglycerol kinase (n-C12:0), encoded by WP_003744917.1.
- 1,2-Diacyl-sn-glycerol (dihexadecanoyl, n-C16:0) + ATP → ADP + H+ + 1,2-dihexadecanoyl-sn-glycerol 3-phosphate in the cytosol. Diacylglycerol kinase (n-C16:0) (EC 2.7.1.107), encoded by WP_003744917.1.
- H2O + Phosphatidylglycerophosphate (didodecanoyl, n-C12:0) → Phosphatidylglycerol (didodecanoyl, n-C12:0) + Phosphate in the periplasm. Phosphatidylglycerol phosphate phosphatase (periplasm, n-C14:0) (EC 3.1.3.27), encoded by WP_045075013.1.
- 2 Phosphatidylglycerol (didodecanoyl, n-C12:0) ⇌ Cardiolipin (tetradodecanoyl, n-C12:0) + Glycerol in the periplasm. Cardiolipin synthase (periplasmic, n-C12:0), encoded by WP_060975074.1 or WP_080614072.1.
- Cardiolipin (tetradodecanoyl, n-C12:0) + H2O → H+ + 1,2-didodecanoyl-sn-glycerol 3-phosphate + Phosphatidylglycerol (didodecanoyl, n-C12:0) in the periplasm. Cardiolipin hydrolase (periplasm, n-C12:0), no gene assigned.
- H2O + 1,2-didodecanoyl-sn-glycerol 3-phosphate → 1,2-Diacyl-sn-glycerol (didodecanoyl, n-C12:0) + Phosphate in the periplasm. Phosphatidate phosphatase (periplasmic, n-C12:0), no gene assigned.
- H2O + 1,2-didodecanoyl-sn-glycerol 3-phosphate → 1-dodecanoyl-sn-glycerol 3-phosphate + Dodecanoate (n-C12:0) + H+ in the periplasm. Phospholipase A2 (phosphatidate, n-C12:0) (periplasm) (EC 3.1.1.4), encoded by WP_080613374.1.
- 1-dodecanoyl-sn-glycerol 3-phosphate + H2O → Dodecanoate (n-C12:0) + Glycerol 3-phosphate + H+ in the periplasm. Lysophospholipase L1 (2-acylglycerophosphotidate, n-C12:0) (periplasm) (EC 3.1.1.5), no gene assigned.
- H2O + Phosphatidylglycerol (didodecanoyl, n-C12:0) → 2-Acyl-sn-glycero-3-phosphoglycerol (n-C12:0) + Dodecanoate (n-C12:0) + H+ in the periplasm. Phospholipase A1 (phosphatidylglycerol, n-C12:0) (periplasm), encoded by WP_080613374.1.
- 2 Phosphatidylglycerol (ditetradecanoyl, n-C14:0) ⇌ Cardiolipin (tetratetradecanoyl, n-C14:0) + Glycerol in the periplasm. Cardiolipin synthase (periplasmic, n-C14:0), encoded by WP_060975074.1 or WP_080614072.1.
- Cardiolipin (tetratetradecanoyl, n-C14:0) + H2O → H+ + 1,2-ditetradecanoyl-sn-glycerol 3-phosphate + Phosphatidylglycerol (ditetradecanoyl, n-C14:0) in the periplasm. Cardiolipin hydrolase (periplasm, n-C14:0), no gene assigned.
- H2O + 1,2-ditetradecanoyl-sn-glycerol 3-phosphate → 1-tetradecanoyl-sn-glycerol 3-phosphate + H+ + Tetradecanoate (n-C14:0) in the periplasm. Phospholipase A2 (phosphatidate, n-C14:0) (periplasm) (EC 3.1.1.4), encoded by WP_080613374.1.
- 1-tetradecanoyl-sn-glycerol 3-phosphate + H2O → Glycerol 3-phosphate + H+ + Tetradecanoate (n-C14:0) in the periplasm. Lysophospholipase L1 (2-acylglycerophosphotidate, n-C14:0) (periplasm) (EC 3.1.1.5), no gene assigned.
- H2O + Phosphatidylglycerol (ditetradecanoyl, n-C14:0) → 2-Acyl-sn-glycero-3-phosphoglycerol (n-C14:0) + H+ + Tetradecanoate (n-C14:0) in the periplasm. Phospholipase A1 (phosphatidylglycerol, n-C14:0) (periplasm), encoded by WP_080613374.1.
- 2 Phosphatidylglycerol (ditetradec-7-enoyl, n-C14:1) ⇌ Cardiolipin (tetratetradec-7-enoyl, n-C14:1) + Glycerol in the periplasm. Cardiolipin synthase (periplasmic, n-C14:1), encoded by WP_060975074.1 or WP_080614072.1.
- Cardiolipin (tetratetradec-7-enoyl, n-C14:1) + H2O → H+ + 1,2-ditetradec-7-enoyl-sn-glycerol 3-phosphate + Phosphatidylglycerol (ditetradec-7-enoyl, n-C14:1) in the periplasm. Cardiolipin hydrolase (periplasm, n-C14:1), no gene assigned.
- H2O + 1,2-ditetradec-7-enoyl-sn-glycerol 3-phosphate → 1-tetradec-7-enoyl-sn-glycerol 3-phosphate + H+ + Tetradecenoate (n-C14:1) in the periplasm. Phospholipase A2 (phosphatidate, n-C14:1) (periplasm) (EC 3.1.1.4), encoded by WP_080613374.1.
- 1-tetradec-7-enoyl-sn-glycerol 3-phosphate + H2O → Glycerol 3-phosphate + H+ + Tetradecenoate (n-C14:1) in the periplasm. Lysophospholipase L1 (2-acylglycerophosphotidate, n-C14:1) (periplasm) (EC 3.1.1.5), no gene assigned.
- H2O + Phosphatidylglycerol (ditetradec-7-enoyl, n-C14:1) → 2-Acyl-sn-glycero-3-phosphoglycerol (n-C14:1) + H+ + Tetradecenoate (n-C14:1) in the periplasm. Phospholipase A1 (phosphatidylglycerol, n-C14:1) (periplasm), encoded by WP_080613374.1.
- 2 Phosphatidylglycerol (dihexadecanoyl, n-C16:0) ⇌ Cardiolipin (tetrahexadecanoyl, n-C16:0) + Glycerol in the periplasm. Cardiolipin synthase (periplasmic, n-C16:0), encoded by WP_060975074.1 or WP_080614072.1.
- Cardiolipin (tetrahexadecanoyl, n-C16:0) + H2O → H+ + 1,2-dihexadecanoyl-sn-glycerol 3-phosphate + Phosphatidylglycerol (dihexadecanoyl, n-C16:0) in the periplasm. Cardiolipin hydrolase (periplasm, n-C16:0), no gene assigned.
- H2O + 1,2-dihexadecanoyl-sn-glycerol 3-phosphate → 1-hexadecanoyl-sn-glycerol 3-phosphate + H+ + Hexadecanoate (n-C16:0) in the periplasm. Phospholipase A2 (phosphatidate, n-C16:0) (periplasm) (EC 3.1.1.4), encoded by WP_080613374.1.
- 1-hexadecanoyl-sn-glycerol 3-phosphate + H2O → Glycerol 3-phosphate + H+ + Hexadecanoate (n-C16:0) in the periplasm. Lysophospholipase L1 (2-acylglycerophosphotidate, n-C16:0) (periplasm) (EC 3.1.1.5), no gene assigned.
- H2O + Phosphatidylglycerol (dihexadecanoyl, n-C16:0) → 2-Acyl-sn-glycero-3-phosphoglycerol (n-C16:0) + H+ + Hexadecanoate (n-C16:0) in the periplasm. Phospholipase A1 (phosphatidylglycerol, n-C16:0) (periplasm), encoded by WP_080613374.1.
- 2 Phosphatidylglycerol (dihexadec-9-enoyl, n-C16:1) ⇌ Cardiolipin (tetrahexadec-9-enoyl, n-C16:1) + Glycerol in the periplasm. Cardiolipin synthase (periplasmic, n-C16:1), encoded by WP_060975074.1 or WP_080614072.1.
- Cardiolipin (tetrahexadec-9-enoyl, n-C16:1) + H2O → H+ + 1,2-dihexadec-9-enoyl-sn-glycerol 3-phosphate + Phosphatidylglycerol (dihexadec-9-enoyl, n-C16:1) in the periplasm. Cardiolipin hydrolase (periplasm, n-C16:1), no gene assigned.
- H2O + 1,2-dihexadec-9-enoyl-sn-glycerol 3-phosphate → 1-hexadec-9-enoyl-sn-glycerol 3-phosphate + H+ + Hexadecenoate (n-C16:1) in the periplasm. Phospholipase A2 (phosphatidate, n-C16:1) (periplasm), encoded by WP_080613374.1.
- 1-hexadec-9-enoyl-sn-glycerol 3-phosphate + H2O → Glycerol 3-phosphate + H+ + Hexadecenoate (n-C16:1) in the periplasm. Lysophospholipase L1 (2-acylglycerophosphotidate, n-C16:1) (periplasm), no gene assigned.
- H2O + Phosphatidylglycerol (dihexadec-9-enoyl, n-C16:1) → 2-Acyl-sn-glycero-3-phosphoglycerol (n-C16:1) + H+ + Hexadecenoate (n-C16:1) in the periplasm. Phospholipase A1 (phosphatidylglycerol, n-C16:1) (periplasm), encoded by WP_080613374.1.
- 2 Phosphatidylglycerol (dioctadecanoyl, n-C18:0) ⇌ Cardiolipin (tetraoctadecanoyl, n-C18:0) + Glycerol in the periplasm. Cardiolipin synthase (periplasmic, n-C18:0), encoded by WP_060975074.1 or WP_080614072.1.
- Cardiolipin (tetraoctadecanoyl, n-C18:0) + H2O → H+ + 1,2-dioctadecanoyl-sn-glycerol 3-phosphate + Phosphatidylglycerol (dioctadecanoyl, n-C18:0) in the periplasm. Cardiolipin hydrolase (periplasm, n-C18:0), no gene assigned.
- H2O + 1,2-dioctadecanoyl-sn-glycerol 3-phosphate → 1-octadecanoyl-sn-glycerol 3-phosphate + H+ + Octadecanoate (n-C18:0) in the periplasm. Phospholipase A2 (phosphatidate, n-C18:0) (periplasm) (EC 3.1.1.4), encoded by WP_080613374.1.
- 1-octadecanoyl-sn-glycerol 3-phosphate + H2O → Glycerol 3-phosphate + H+ + Octadecanoate (n-C18:0) in the periplasm. Lysophospholipase L1 (2-acylglycerophosphotidate, n-C18:0) (periplasm) (EC 3.1.1.5), no gene assigned.
- H2O + Phosphatidylglycerol (dioctadecanoyl, n-C18:0) → 2-Acyl-sn-glycero-3-phosphoglycerol (n-C18:0) + H+ + Octadecanoate (n-C18:0) in the periplasm. Phospholipase A1 (phosphatidylglycerol, n-C18:0) (periplasm), encoded by WP_080613374.1.
- 2 Phosphatidylglycerol (dioctadec-11-enoyl, n-C18:1) ⇌ Cardiolipin (tetraoctadec-11-enoyl, n-C18:1) + Glycerol in the periplasm. Cardiolipin synthase (periplasmic, n-C18:1), encoded by WP_060975074.1 or WP_080614072.1.
- Cardiolipin (tetraoctadec-11-enoyl, n-C18:1) + H2O → H+ + 1,2-dioctadec-11-enoyl-sn-glycerol 3-phosphate + Phosphatidylglycerol (dioctadec-11-enoyl, n-C18:1) in the periplasm. Cardiolipin hydrolase (periplasm, n-C18:1), no gene assigned.
- H2O + 1,2-dioctadec-11-enoyl-sn-glycerol 3-phosphate → 1-octadec-11-enoyl-sn-glycerol 3-phosphate + H+ + Octadecenoate (n-C18:1) in the periplasm. Phospholipase A2 (phosphatidate, n-C18:1) (periplasm), encoded by WP_080613374.1.
- 1-octadec-11-enoyl-sn-glycerol 3-phosphate + H2O → Glycerol 3-phosphate + H+ + Octadecenoate (n-C18:1) in the periplasm. Lysophospholipase L1 (2-acylglycerophosphotidate, n-C18:1) (periplasm), no gene assigned.
- H2O + Phosphatidylglycerol (dioctadec-11-enoyl, n-C18:1) → 2-Acyl-sn-glycero-3-phosphoglycerol (n-C18:1) + H+ + Octadecenoate (n-C18:1) in the periplasm. Phospholipase A1 (phosphatidylglycerol, n-C18:1) (periplasm), encoded by WP_080613374.1.
- H2O + Phosphatidylglycerophosphate (ditetradecanoyl, n-C14:0) → Phosphatidylglycerol (ditetradecanoyl, n-C14:0) + Phosphate in the periplasm. Phosphatidylglycerol phosphate phosphatase (periplasm, n-C14:0), encoded by WP_045075013.1.
- H2O + Phosphatidylglycerophosphate (ditetradec-7-enoyl, n-C14:1) → Phosphatidylglycerol (ditetradec-7-enoyl, n-C14:1) + Phosphate in the periplasm. Phosphatidylglycerol phosphate phosphatase (periplasm, n-C14:1), encoded by WP_045075013.1.
- H2O + Phosphatidylglycerophosphate (dihexadecanoyl, n-C16:0) → Phosphatidylglycerol (dihexadecanoyl, n-C16:0) + Phosphate in the periplasm. Phosphatidylglycerol phosphate phosphatase (periplasm, n-C16:0) (EC 3.1.3.27), encoded by WP_045075013.1.
- H2O + Phosphatidylglycerophosphate (dihexadec-9-enoyl, n-C16:1) → Phosphatidylglycerol (dihexadec-9-enoyl, n-C16:1) + Phosphate in the periplasm. Phosphatidylglycerol phosphate phosphatase (periplasm, n-C16:1) (EC 3.1.3.27), encoded by WP_045075013.1.
- H2O + Phosphatidylglycerophosphate (dioctadecanoyl, n-C18:0) → Phosphatidylglycerol (dioctadecanoyl, n-C18:0) + Phosphate in the periplasm. Phosphatidylglycerol phosphate phosphatase (periplasm, n-C18:0) (EC 3.1.3.27), encoded by WP_045075013.1.
- H2O + Phosphatidylglycerophosphate (dioctadec-11-enoyl, n-C18:1) → Phosphatidylglycerol (dioctadec-11-enoyl, n-C18:1) + Phosphate in the periplasm. Phosphatidylglycerol phosphate phosphatase (periplasm, n-C18:1) (EC 3.1.3.27), encoded by WP_045075013.1.
- H2O + Phosphatidylethanolamine (didodecanoyl, n-C12:0) → 2-Acyl-sn-glycero-3-phosphoethanolamine (n-C12:0) + Dodecanoate (n-C12:0) + H+ in the periplasm. Phospholipase A1 (phosphatidylethanolamine, n-C12:0) (periplasm), encoded by WP_080613374.1.
- H2O + Phosphatidylethanolamine (ditetradecanoyl, n-C14:0) → 2-Acyl-sn-glycero-3-phosphoethanolamine (n-C14:0) + H+ + Tetradecanoate (n-C14:0) in the periplasm. Phospholipase A1 (phosphatidylethanolamine, n-C14:0) (periplasm), encoded by WP_080613374.1.
- H2O + Phosphatidylethanolamine (ditetradec-7-enoyl, n-C14:1) → 2-Acyl-sn-glycero-3-phosphoethanolamine (n-C14:1) + H+ + Tetradecenoate (n-C14:1) in the periplasm. Phospholipase A1 (phosphatidylethanolamine, n-C14:1) (periplasm), encoded by WP_080613374.1.
- H2O + Phosphatidylethanolamine (dihexadecanoyl, n-C16:0) → 2-Acyl-sn-glycero-3-phosphoethanolamine (n-C16:0) + H+ + Hexadecanoate (n-C16:0) in the periplasm. Phospholipase A1 (phosphatidylethanolamine, n-C16:0) (periplasm) (EC 3.1.1.32), encoded by WP_080613374.1.
- H2O + Phosphatidylethanolamine (dihexadec-9enoyl, n-C16:1) → 2-Acyl-sn-glycero-3-phosphoethanolamine (n-C16:1) + H+ + Hexadecenoate (n-C16:1) in the periplasm. Phospholipase A1 (phosphatidylethanolamine, n-C16:1) (periplasm), encoded by WP_080613374.1.
- H2O + Phosphatidylethanolamine (dioctadecanoyl, n-C18:0) → 2-Acyl-sn-glycero-3-phosphoethanolamine (n-C18:0) + H+ + Octadecanoate (n-C18:0) in the periplasm. Phospholipase A1 (phosphatidylethanolamine, n-C18:0) (periplasm) (EC 3.1.1.32), encoded by WP_080613374.1.
- H2O + Phosphatidylethanolamine (dioctadec-11-enoyl, n-C18:1) → 2-Acyl-sn-glycero-3-phosphoethanolamine (n-C18:1) + H+ + Octadecenoate (n-C18:1) in the periplasm. Phospholipase A1 (phosphatidylethanolamine, n-C18:1) (periplasm), encoded by WP_080613374.1.
- H2O + Phosphatidylethanolamine (didodecanoyl, n-C12:0) → 1-Acyl-sn-glycero-3-phosphoethanolamine (n-C12:0) + Dodecanoate (n-C12:0) + H+ in the periplasm. Phospholipase A2 (phosphatidylethanolamine, n-C12:0) (periplasm), encoded by WP_080613374.1.
- 1-Acyl-sn-glycero-3-phosphoethanolamine (n-C12:0) + H2O → Dodecanoate (n-C12:0) + Sn-Glycero-3-phosphoethanolamine + H+ in the periplasm. Lysophospholipase L1 (2-acylglycerophosphoethanolamine, n-C12:0) (periplasm), no gene assigned.
- H2O + Phosphatidylethanolamine (ditetradecanoyl, n-C14:0) → 1-Acyl-sn-glycero-3-phosphoethanolamine (n-C14:0) + H+ + Tetradecanoate (n-C14:0) in the periplasm. Phospholipase A2 (phosphatidylethanolamine, n-C14:0) (periplasm), encoded by WP_080613374.1.
- 1-Acyl-sn-glycero-3-phosphoethanolamine (n-C14:0) + H2O → Sn-Glycero-3-phosphoethanolamine + H+ + Tetradecanoate (n-C14:0) in the periplasm. Lysophospholipase L1 (2-acylglycerophosphoethanolamine, n-C14:0) (periplasm), no gene assigned.
- H2O + Phosphatidylethanolamine (ditetradec-7-enoyl, n-C14:1) → 1-Acyl-sn-glycero-3-phosphoethanolamine (n-C14:1) + H+ + Tetradecenoate (n-C14:1) in the periplasm. Phospholipase A2 (phosphatidylethanolamine, n-C14:1) (periplasm), encoded by WP_080613374.1.
- 1-Acyl-sn-glycero-3-phosphoethanolamine (n-C14:1) + H2O → Sn-Glycero-3-phosphoethanolamine + H+ + Tetradecenoate (n-C14:1) in the periplasm. Lysophospholipase L1 (2-acylglycerophosphoethanolamine, n-C14:1) (periplasm), no gene assigned.
- H2O + Phosphatidylethanolamine (dihexadecanoyl, n-C16:0) → 1-Acyl-sn-glycero-3-phosphoethanolamine (n-C16:0) + H+ + Hexadecanoate (n-C16:0) in the periplasm. Phospholipase A2 (phosphatidylethanolamine, n-C16:0) (periplasm), encoded by WP_080613374.1.
- 1-Acyl-sn-glycero-3-phosphoethanolamine (n-C16:0) + H2O → Sn-Glycero-3-phosphoethanolamine + H+ + Hexadecanoate (n-C16:0) in the periplasm. Lysophospholipase L1 (2-acylglycerophosphoethanolamine, n-C16:0) (periplasm), no gene assigned.
- H2O + Phosphatidylethanolamine (dihexadec-9enoyl, n-C16:1) → 1-Acyl-sn-glycero-3-phosphoethanolamine (n-C16:1) + H+ + Hexadecenoate (n-C16:1) in the periplasm. Phospholipase A2 (phosphatidylethanolamine, n-C16:1) (periplasm), encoded by WP_080613374.1.
- 1-Acyl-sn-glycero-3-phosphoethanolamine (n-C16:1) + H2O → Sn-Glycero-3-phosphoethanolamine + H+ + Hexadecenoate (n-C16:1) in the periplasm. Lysophospholipase L1 (2-acylglycerophosphoethanolamine, n-C16:1) (periplasm), no gene assigned.
- H2O + Phosphatidylethanolamine (dioctadecanoyl, n-C18:0) → 1-Acyl-sn-glycero-3-phosphoethanolamine (n-C18:0) + H+ + Octadecanoate (n-C18:0) in the periplasm. Phospholipase A2 (phosphatidylethanolamine, n-C18:0) (periplasm), encoded by WP_080613374.1.
- 1-Acyl-sn-glycero-3-phosphoethanolamine (n-C18:0) + H2O → Sn-Glycero-3-phosphoethanolamine + H+ + Octadecanoate (n-C18:0) in the periplasm. Lysophospholipase L1 (2-acylglycerophosphoethanolamine, n-C18:0) (periplasm), no gene assigned.
- H2O + Phosphatidylethanolamine (dioctadec-11-enoyl, n-C18:1) → 1-Acyl-sn-glycero-3-phosphoethanolamine (n-C18:1) + H+ + Octadecenoate (n-C18:1) in the periplasm. Phospholipase A2 (phosphatidylethanolamine, n-C18:1) (periplasm), encoded by WP_080613374.1.
- 1-Acyl-sn-glycero-3-phosphoethanolamine (n-C18:1) + H2O → Sn-Glycero-3-phosphoethanolamine + H+ + Octadecenoate (n-C18:1) in the periplasm. Lysophospholipase L1 (2-acylglycerophosphoethanolamine, n-C18:1) (periplasm), no gene assigned.
- Dodecanoyl-ACP (n-C12:0ACP) + Glycerol 3-phosphate → 1-dodecanoyl-sn-glycerol 3-phosphate + Acyl carrier protein in the cytosol. Glycerol-3-phosphate acyltransferase (C12:0) (EC 2.3.1.15), encoded by WP_080613726.1.
- Glycerol 3-phosphate + Myristoyl-ACP (n-C14:0ACP) → 1-tetradecanoyl-sn-glycerol 3-phosphate + Acyl carrier protein in the cytosol. Glycerol-3-phosphate acyltransferase (C14:0) (EC 2.3.1.15), encoded by WP_080613726.1.
- Glycerol 3-phosphate + Palmitoyl-ACP (n-C16:0ACP) → 1-hexadecanoyl-sn-glycerol 3-phosphate + Acyl carrier protein in the cytosol. Glycerol-3-phosphate acyltransferase (C16:0) (EC 2.3.1.15), encoded by WP_080613726.1.
- Glycerol 3-phosphate + Cis-hexadec-9-enoyl-[acyl-carrier protein] (n-C16:1) → 1-hexadec-9-enoyl-sn-glycerol 3-phosphate + Acyl carrier protein in the cytosol. Glycerol-3-phosphate acyltransferase (C16:1) (EC 2.3.1.15), encoded by WP_080613726.1.
- Glycerol 3-phosphate + Octadecanoyl-ACP (n-C18:0ACP) → 1-octadecanoyl-sn-glycerol 3-phosphate + Acyl carrier protein in the cytosol. Glycerol-3-phosphate acyltransferase (C18:0) (EC 2.3.1.15), encoded by WP_080613726.1.
- Glycerol 3-phosphate + Cis-octadec-11-enoyl-[acyl-carrier protein] (n-C18:1) → 1-octadec-11-enoyl-sn-glycerol 3-phosphate + Acyl carrier protein in the cytosol. Glycerol-3-phosphate acyltransferase (C18:1) (EC 2.3.1.15), encoded by WP_080613726.1.
- Glycerol 3-phosphate + Nicotinamide adenine dinucleotide ⇌ Dihydroxyacetone phosphate + H+ + Nicotinamide adenine dinucleotide - reduced in the cytosol. Glycerol-3-phosphate dehydrogenase (NAD) (EC 1.1.1.94), encoded by WP_003757087.1.
- Dihydroxyacetone phosphate + H+ + Nicotinamide adenine dinucleotide phosphate - reduced → Glycerol 3-phosphate + Nicotinamide adenine dinucleotide phosphate in the cytosol. Glycerol-3-phosphate dehydrogenase (NADP) (EC 1.1.1.94), encoded by WP_003757087.1.

Subsystem: Glycerophospholipid metabolism